One subsystem of Rectum.out.p_ctg.gfa.seq.fa.len.linear.fa.bin.1271 (ParkinsonLab/ChickenGIT_modeling), a genome-scale metabolic model of an organism or community that the file does not name: 3 reactions and 3 genes.

1. 1-Deoxy-D-xylulose-5-phosphate pyruvate-lyase (carboxylating), EC 2.2.1.7, 4.1.3.37
   H+ + Pyruvate + Glyceraldehyde3-phosphate → CO2 + 1-deoxy-D-xylulose5-phosphate  (cytosol)
   Genes: sequence_1_235175_236860

2. RXN-9787, EC 2.8.1.7
   L-Cysteine + a [ThiI sulfur-carrier protein]-L-cysteine → L-Alanine + a ThiI persulfide  (cytosol)
   Genes: sequence_1_231347_232468 or sequence_1_597555_596368

3. RXN-9788, EC 2.8.1.7
   2 Reducedferredoxin + a ThiI persulfide + Adenylated-ThiS-Proteins → AMP + 2 Oxidizedferredoxin + a [ThiI sulfur-carrier protein]-L-cysteine + C-terminal Gly-NH-CH(2)-C(O)SH residue  (cytosol)
   Genes: sequence_1_231347_232468 or sequence_1_597555_596368

Genes: sequence_1_235175_236860, sequence_1_231347_232468, sequence_1_597555_596368

Subsystem: thiazole component of thiamine diphosphate biosynthesis I